Valine, leucine and isoleucine degradation - Sinorhizobium meliloti 2011
KEGG pathway smel00280
Organism: Sinorhizobium meliloti 2011 (Prokaryotes > Bacteria > Alphaproteobacteria > Sinorhizobium)
Genes are placed on KEGG's reference pathway by orthology. The organism may not use every step.
Class: Metabolism > Amino acid metabolism

Leucine degradation, leucine => acetoacetate + acetyl-CoA (module M00036, complete in this genome)
(1) L-Leucine <=> 4-Methyl-2-oxopentanoate. L-Leucine + 2-Oxoglutarate <=> 4-Methyl-2-oxopentanoate + L-Glutamate (R01090, EC 2.6.1.42). Catalysed by branched-chain amino acid aminotransferase: ilvE1 (SM2011_c02896), ilvE2 (SM2011_c00042).
(2) 4-Methyl-2-oxopentanoate + Enzyme N6-(lipoyl)lysine => [Dihydrolipoyllysine-residue (2-methylpropanoyl)transferase] S-(3-methylbutanoyl)dihydrolipoyllysine. 4-Methyl-2-oxopentanoate + Thiamin diphosphate <=> 3-Methyl-1-hydroxybutyl-ThPP + CO2 (R07601, EC 1.2.4.4). Catalysed by 2-oxoisovalerate dehydrogenase E1 component subunit alpha: bkdAa (SM2011_c03201); 2-oxoisovalerate dehydrogenase E1 component subunit beta: bkdAb (SM2011_c03202); 2-oxoisovalerate dehydrogenase E1 component: pdh (SM2011_b20020). Then: 3-Methyl-1-hydroxybutyl-ThPP + Enzyme N6-(lipoyl)lysine <=> [Dihydrolipoyllysine-residue (2-methylpropanoyl)transferase] S-(3-methylbutanoyl)dihydrolipoyllysine + Thiamin diphosphate (R07602, EC 1.2.4.4). Catalysed by 2-oxoisovalerate dehydrogenase E1 component subunit alpha: bkdAa; 2-oxoisovalerate dehydrogenase E1 component subunit beta: bkdAb; 2-oxoisovalerate dehydrogenase E1 component: pdh.
(3) [Dihydrolipoyllysine-residue (2-methylpropanoyl)transferase] S-(3-methylbutanoyl)dihydrolipoyllysine => 3-Methylbutanoyl-CoA + Enzyme N6-(dihydrolipoyl)lysine. 3-Methylbutanoyl-CoA + Enzyme N6-(dihydrolipoyl)lysine <=> CoA + [Dihydrolipoyllysine-residue (2-methylpropanoyl)transferase] S-(3-methylbutanoyl)dihydrolipoyllysine (R04097, EC 2.3.1.168). Catalysed by 2-oxoisovalerate dehydrogenase E2 component (dihydrolipoyl transacylase): bkdB (SM2011_c03203).
(4) Enzyme N6-(dihydrolipoyl)lysine => Enzyme N6-(lipoyl)lysine. Enzyme N6-(dihydrolipoyl)lysine + NAD+ <=> Enzyme N6-(lipoyl)lysine + NADH + H+ (R07618, EC 1.8.1.4). Catalysed by dihydrolipoyl dehydrogenase: lpdA1 (SM2011_c01035), lpdA3 (SM2011_c03204), lpdA2 (SM2011_c02487).
(5) From the product of step 3: 3-Methylbutanoyl-CoA => 3-Methylcrotonyl-CoA. 3-Methylbutanoyl-CoA + FAD <=> 3-Methylcrotonyl-CoA + FADH2 (R04095, EC 1.3.8.4, 1.3.8.7). Catalysed by acyl-CoA dehydrogenase: SM2011_c01639; isovaleryl-CoA dehydrogenase: ivdH (SM2011_b21121).
(6) 3-Methylcrotonyl-CoA => 3-Methylglutaconyl-CoA. ATP + 3-Methylcrotonyl-CoA + HCO3- <=> ADP + Orthophosphate + 3-Methylglutaconyl-CoA (R04138, EC 6.4.1.4). Catalysed by 3-methylcrotonyl-CoA carboxylase alpha subunit: mccB (SM2011_b21124); 3-methylcrotonyl-CoA carboxylase beta subunit: mccA (SM2011_b21122).
(7) 3-Methylglutaconyl-CoA <=> (S)-3-Hydroxy-3-methylglutaryl-CoA. (S)-3-Hydroxy-3-methylglutaryl-CoA <=> 3-Methylglutaconyl-CoA + H2O (R02085, EC 4.2.1.18). Catalysed by methylglutaconyl-CoA hydratase: eccH2 (SM2011_b21126).
(8) (S)-3-Hydroxy-3-methylglutaryl-CoA => Acetoacetate. (S)-3-Hydroxy-3-methylglutaryl-CoA <=> Acetyl-CoA + Acetoacetate (R01360, EC 4.1.3.4). Catalysed by hydroxymethylglutaryl-CoA lyase: hmgL (SM2011_b21125).

Propanoyl-CoA metabolism, propanoyl-CoA => succinyl-CoA (module M00741, complete in this genome)
(1) Propanoyl-CoA => (S)-Methylmalonyl-CoA. ATP + Propanoyl-CoA + HCO3- <=> ADP + Orthophosphate + (S)-Methylmalonyl-CoA (R01859, EC 6.4.1.3). Catalysed by propionyl-CoA carboxylase alpha subunit: pccA (SM2011_b20756); propionyl-CoA carboxylase beta subunit: pccB (SM2011_b20755).
(2) (S)-Methylmalonyl-CoA <=> (R)-Methylmalonyl-CoA. (R)-Methylmalonyl-CoA <=> (S)-Methylmalonyl-CoA (R02765, EC 5.1.99.1). Catalysed by methylmalonyl-CoA/ethylmalonyl-CoA epimerase: SM2011_c01930.
(3) (R)-Methylmalonyl-CoA <=> Succinyl-CoA (R00833, EC 5.4.99.2). Catalysed by methylmalonyl-CoA mutase: bhbA (SM2011_b20757).

Further reactions
3-Methyl-2-oxobutanoic acid + Thiamin diphosphate => 2-Methyl-1-hydroxypropyl-ThPP. 3-Methyl-2-oxobutanoic acid + Thiamin diphosphate <=> 2-Methyl-1-hydroxypropyl-ThPP + CO2 (R07599, EC 1.2.4.4). Catalysed by 2-oxoisovalerate dehydrogenase E1 component subunit alpha: bkdAa; 2-oxoisovalerate dehydrogenase E1 component subunit beta: bkdAb; 2-oxoisovalerate dehydrogenase E1 component: pdh.
2-Methyl-1-hydroxypropyl-ThPP + Enzyme N6-(lipoyl)lysine <=> [Dihydrolipoyllysine-residue (2-methylpropanoyl)transferase] S-(2-methylpropanoyl)dihydrolipoyllysine + Thiamin diphosphate (R07600, EC 1.2.4.4). Catalysed by 2-oxoisovalerate dehydrogenase E1 component subunit alpha: bkdAa; 2-oxoisovalerate dehydrogenase E1 component subunit beta: bkdAb; 2-oxoisovalerate dehydrogenase E1 component: pdh.
(S)-3-Methyl-2-oxopentanoic acid + Thiamin diphosphate => 2-Methyl-1-hydroxybutyl-ThPP. (S)-3-Methyl-2-oxopentanoic acid + Thiamin diphosphate <=> 2-Methyl-1-hydroxybutyl-ThPP + CO2 (R07603, EC 1.2.4.4). Catalysed by 2-oxoisovalerate dehydrogenase E1 component subunit alpha: bkdAa; 2-oxoisovalerate dehydrogenase E1 component subunit beta: bkdAb; 2-oxoisovalerate dehydrogenase E1 component: pdh.
Enzyme N6-(lipoyl)lysine + 2-Methyl-1-hydroxybutyl-ThPP => [Dihydrolipoyllysine-residue (2-methylpropanoyl)transferase] S-(2-methylbutanoyl)dihydrolipoyllysine + Thiamin diphosphate. 2-Methyl-1-hydroxybutyl-ThPP + Enzyme N6-(lipoyl)lysine <=> [Dihydrolipoyllysine-residue (2-methylpropanoyl)transferase] S-(2-methylbutanoyl)dihydrolipoyllysine + Thiamin diphosphate (R07604, EC 1.2.4.4). Catalysed by 2-oxoisovalerate dehydrogenase E1 component subunit alpha: bkdAa; 2-oxoisovalerate dehydrogenase E1 component subunit beta: bkdAb; 2-oxoisovalerate dehydrogenase E1 component: pdh.
[Dihydrolipoyllysine-residue (2-methylpropanoyl)transferase] S-(2-methylbutanoyl)dihydrolipoyllysine => (S)-2-Methylbutanoyl-CoA + Enzyme N6-(dihydrolipoyl)lysine. (S)-2-Methylbutanoyl-CoA + Enzyme N6-(dihydrolipoyl)lysine <=> CoA + [Dihydrolipoyllysine-residue (2-methylpropanoyl)transferase] S-(2-methylbutanoyl)dihydrolipoyllysine (R03174, EC 2.3.1.168). Catalysed by 2-oxoisovalerate dehydrogenase E2 component (dihydrolipoyl transacylase): bkdB.
(S)-2-Methylbutanoyl-CoA => 2-Methylbut-2-enoyl-CoA. (S)-2-Methylbutanoyl-CoA + Acceptor <=> 2-Methylbut-2-enoyl-CoA + Reduced acceptor (R03172, EC 1.3.8.7). Catalysed by acyl-CoA dehydrogenase: SM2011_c01639.
2-Methylbut-2-enoyl-CoA => (2S,3S)-3-Hydroxy-2-methylbutanoyl-CoA. (2S,3S)-3-Hydroxy-2-methylbutanoyl-CoA <=> 2-Methylbut-2-enoyl-CoA + H2O (R04204, EC 4.2.1.17). Catalysed by enoyl-CoA hydratase: SM2011_c01153; 3-hydroxyacyl-CoA dehydrogenase / enoyl-CoA hydratase / 3-hydroxybutyryl-CoA epimerase: fadB (SM2011_c02227).
(2S,3S)-3-Hydroxy-2-methylbutanoyl-CoA <=> 2-Methylacetoacetyl-CoA. (2S,3S)-3-Hydroxy-2-methylbutanoyl-CoA + NAD+ <=> 2-Methylacetoacetyl-CoA + NADH + H+ (R04203, EC 1.1.1.35). Catalysed by 3-hydroxyacyl-CoA dehydrogenase / enoyl-CoA hydratase / 3-hydroxybutyryl-CoA epimerase: fadB.
Acetyl-CoA <=> Acetoacetyl-CoA. 2 Acetyl-CoA <=> CoA + Acetoacetyl-CoA (R00238, EC 2.3.1.9). Catalysed by acetyl-CoA C-acetyltransferase: phbA (SM2011_c03879), fadA (SM2011_c02228), SM2011_c00966, SM2011_a1450, SM2011_c00262.
[Dihydrolipoyllysine-residue (2-methylpropanoyl)transferase] S-(2-methylpropanoyl)dihydrolipoyllysine => 2-Methylpropanoyl-CoA + Enzyme N6-(dihydrolipoyl)lysine. 2-Methylpropanoyl-CoA + Enzyme N6-(dihydrolipoyl)lysine <=> CoA + [Dihydrolipoyllysine-residue (2-methylpropanoyl)transferase] S-(2-methylpropanoyl)dihydrolipoyllysine (R02662, EC 2.3.1.168). Catalysed by 2-oxoisovalerate dehydrogenase E2 component (dihydrolipoyl transacylase): bkdB.
2-Methylpropanoyl-CoA => 2-Methylprop-2-enoyl-CoA. 2-Methylpropanoyl-CoA + Acceptor <=> 2-Methylprop-2-enoyl-CoA + Reduced acceptor (R02661, EC 1.3.8.7). Catalysed by acyl-CoA dehydrogenase: SM2011_c01639.
2-Methylprop-2-enoyl-CoA => (S)-3-Hydroxyisobutyryl-CoA. 2-Methylprop-2-enoyl-CoA + H2O <=> (S)-3-Hydroxyisobutyryl-CoA (R04224, EC 4.2.1.17). Catalysed by enoyl-CoA hydratase: SM2011_c01153; 3-hydroxyacyl-CoA dehydrogenase / enoyl-CoA hydratase / 3-hydroxybutyryl-CoA epimerase: fadB.
(S)-3-Hydroxyisobutyrate <=> (S)-Methylmalonate semialdehyde. (S)-3-Hydroxyisobutyrate + NAD+ <=> (S)-Methylmalonate semialdehyde + NADH + H+ (R05066, EC 1.1.1.31). Catalysed by 3-hydroxyisobutyrate dehydrogenase: SM2011_b20751, SM2011_c00133.
(S)-Methylmalonate semialdehyde => Methylmalonate. (S)-Methylmalonate semialdehyde + NAD+ + H2O <=> Methylmalonate + NADH + H+ (R03869, EC 1.2.1.3). Catalysed by aldehyde dehydrogenase (NAD+): SM2011_b21301, puuC (SM2011_c01971), SM2011_a1844.
Methylmalonate => (R)-Methylmalonyl-CoA. Methylmalonate + CoA + ATP <=> (R)-Methylmalonyl-CoA + AMP + Diphosphate (R03383, EC 6.2.1.-). Catalysed by malonyl-CoA/methylmalonyl-CoA synthetase: matB (SM2011_a0150).
3-Methylcrotonyl-CoA <=> 3-Hydroxyisovaleryl-CoA. 3-Hydroxyisovaleryl-CoA <=> 3-Methylcrotonyl-CoA + H2O (R04137, EC 4.2.1.17). Catalysed by enoyl-CoA hydratase: SM2011_c01153; 3-hydroxyacyl-CoA dehydrogenase / enoyl-CoA hydratase / 3-hydroxybutyryl-CoA epimerase: fadB.
Acetoacetate => Acetoacetyl-CoA. ATP + Acetoacetate + CoA <=> AMP + Diphosphate + Acetoacetyl-CoA (R01357, EC 6.2.1.16). Catalysed by acetoacetyl-CoA synthetase: acsA2 (SM2011_c00774).
L-Valine <=> 3-Methyl-2-oxobutanoic acid. L-Valine + 2-Oxoglutarate <=> 3-Methyl-2-oxobutanoic acid + L-Glutamate (R01214, EC 2.6.1.42). Catalysed by branched-chain amino acid aminotransferase: ilvE1, ilvE2.
2-Methyl-3-oxopropanoate => Propanoyl-CoA. 2-Methyl-3-oxopropanoate + CoA + NAD+ <=> Propanoyl-CoA + CO2 + NADH + H+ (R00922, EC 1.2.1.27). Catalysed by malonate-semialdehyde dehydrogenase (acetylating) / methylmalonate-semialdehyde dehydrogenase: iolA (SM2011_c00781).
L-Isoleucine <=> (S)-3-Methyl-2-oxopentanoic acid. L-Isoleucine + 2-Oxoglutarate <=> (S)-3-Methyl-2-oxopentanoic acid + L-Glutamate (R02199, EC 2.6.1.42). Catalysed by branched-chain amino acid aminotransferase: ilvE1, ilvE2.
L-3-Aminoisobutanoate <=> (S)-Methylmalonate semialdehyde. L-Alanine + (S)-Methylmalonate semialdehyde <=> Pyruvate + L-3-Aminoisobutanoate (R04187, EC 2.6.1.18). Catalysed by beta-alanine--pyruvate transaminase: SM2011_c01534, SM2011_c04388.

Modules complete in this genome
Leucine degradation, leucine => acetoacetate + acetyl-CoA (M00036)
Propanoyl-CoA metabolism, propanoyl-CoA => succinyl-CoA (M00741)
